Organism: Homo sapiens
Category: Metabolic

Summary
A triglyceride (TG, triacylglycerol, TAG, or triacylglyceride) is an ester derived from glycerol and three fatty acids. Triglycerides are the main constituents of body fat in humans and other animals, as well as vegetable fat. They are also present in the blood to enable the bidirectional transference of adipose fat and blood glucose from the liver, and are a major component of human skin oils. (Wikipedia) De novo biosynthesis of triglycerides is also known as the phosphatidic acid pathway, and it is mainly associated with the liver and adipose tissue. All membrane-localized enzymes are coloured dark green in the image. First, dihydroxyacetone phosphate (or glycerone phosphate) from glycolysis is used by the cytosolic enzyme glycerol-3-phosphate dehydrogenase [NAD(+)] to synthesize sn-glycerol 3-phosphate. Second, the mitochondrial outer membrane enzyme glycerol-3-phosphate acyltransferase esterifies an acyl-group to the sn-1 position of sn-glycerol 3-phosphate to form 1-acyl-sn-glycerol 3-phosphate (lysophosphatidic acid or LPA). The next three steps are localized to the endoplasmic reticulum membrane. The enzyme 1-acyl-sn-glycerol-3-phosphate acyltransferase converts LPA into phosphatidic acid (1,2-diacyl-sn-glycerol 3-phosphate) by esterifying an acyl-group to the sn-2 position of the glycerol backbone. Next, magnesium-dependent phosphatidate phosphatase catalyzes the conversion of phosphatidic acid into diacylglycerol. Last, the enzyme diacylglycerol O-acyltransferase synthesizes triacylglycerol from diacylglycerol and a fatty acyl-CoA.

Proteins
Glycerol-3-phosphate acyltransferase 1, mitochondrial (GPAM, Q9HCL2); Glycerol-3-phosphate dehydrogenase [NAD(+)], cytoplasmic (GPD1, P21695); 1-acyl-sn-glycerol-3-phosphate acyltransferase alpha (AGPAT1, Q99943); Diacylglycerol O-acyltransferase 1 (DGAT1, O75907); Phosphatidate phosphatase LPIN1 (LPIN1, Q14693)

Metabolites
Coenzyme A; DG(24:0/18:4(6Z,9Z,12Z,15Z)/0:0); Dihydroxyacetone phosphate; Eicosatetraenoyl-CoA; Glycerol 3-phosphate; Hydrogen Ion; LPA(24:0/0:0); NAD; NADH; PA(24:0/18:4(6Z,9Z,12Z,15Z)); Phosphate; Stearidonoyl-CoA; TG(24:0/18:4(6Z,9Z,12Z,15Z)/20:4(8Z,11Z,14Z,17Z)); Tetracosanoyl-CoA; Water

Steps
1. NADH + Dihydroxyacetone phosphate + Hydrogen Ion => NAD + Glycerol 3-phosphate; catalyst: Glycerol-3-phosphate dehydrogenase [NAD(+)], cytoplasmic (GPD1)
2. Tetracosanoyl-CoA + Glycerol 3-phosphate => Coenzyme A + LPA(24:0/0:0); catalyst: Glycerol-3-phosphate acyltransferase 1, mitochondrial (GPAM)
3. LPA(24:0/0:0) + Stearidonoyl-CoA => Coenzyme A + PA(24:0/18:4(6Z,9Z,12Z,15Z)); catalyst: 1-acyl-sn-glycerol-3-phosphate acyltransferase alpha (AGPAT1)
4. Water + PA(24:0/18:4(6Z,9Z,12Z,15Z)) => DG(24:0/18:4(6Z,9Z,12Z,15Z)/0:0) + Phosphate; catalyst: Phosphatidate phosphatase LPIN1 (LPIN1)
5. DG(24:0/18:4(6Z,9Z,12Z,15Z)/0:0) + Eicosatetraenoyl-CoA => TG(24:0/18:4(6Z,9Z,12Z,15Z)/20:4(8Z,11Z,14Z,17Z)) + Coenzyme A; catalyst: Diacylglycerol O-acyltransferase 1 (DGAT1)

Linked pathways
Glycolysis via Dihydroxyacetone phosphate

References
PMID 18238778, PMID 21873652, PMID 16214399, PMID 8944226, PMID 24549054, PMID 7772607, PMID 14702039, PMID 17974005

Pathway: De Novo Triacylglycerol Biosynthesis TG(24:0/18:4(6Z,9Z,12Z,15Z)/20:4(8Z,11Z,14Z,17Z)) (SMP0020551, PW021426)